Steroid degradation - Pseudomonas sp. MT-1
KEGG pathway psmt00984
Organism: Pseudomonas sp. MT-1 (Prokaryotes > Bacteria > other Gammaproteobacteria > Pseudomonas)
Projected from a reference pathway through KEGG orthologs, so not all of it need apply to this organism.
Class: Metabolism > Xenobiotics biodegradation and metabolism

Reactions
  3-[(3aS,4S,5R,7aS)-5-Hydroxy-7a-methyl-1-oxooctahydro-1H-inden-4-yl]-3-oxopropanoyl-CoA => Acetyl-CoA + (3aS,4S,5R,7aS)-5-Hydroxy-7a-methyl-1-oxooctahydro-1H-indene-4-carboxyl-CoA. 3-[(3aS,4S,5R,7aS)-5-Hydroxy-7a-methyl-1-oxooctahydro-1H-inden-4-yl]-3-oxopropanoyl-CoA + CoA <=> (3aS,4S,5R,7aS)-5-Hydroxy-7a-methyl-1-oxooctahydro-1H-indene-4-carboxyl-CoA + Acetyl-CoA (R13479, EC 2.3.1.16). Catalysed by acetyl-CoA acyltransferase: MT1_2859, MT1_2950.
  9-Carboxy-6-methyl-3,7-dioxononanoyl-CoA => Acetyl-CoA + 7-Carboxy-4-methyl-5-oxoheptanoyl-CoA. 9-Carboxy-6-methyl-3,7-dioxononanoyl-CoA + CoA <=> 7-Carboxy-4-methyl-5-oxoheptanoyl-CoA + Acetyl-CoA (R13483, EC 2.3.1.16). Catalysed by acetyl-CoA acyltransferase: MT1_2859, MT1_2950.
  (25R)-3-Oxocholest-4-en-26-oyl-CoA <=> (25S)-3-Oxocholest-4-en-26-oyl-CoA (R13462, EC 5.1.99.4). Catalysed by alpha-methylacyl-CoA racemase: MT1_2281.
  3,24-Dioxocholest-4-en-26-oyl-CoA => Propanoyl-CoA + 3-Oxochol-4-en-24-oyl-CoA. 3,24-Dioxocholest-4-en-26-oyl-CoA + CoA <=> 3-Oxochol-4-en-24-oyl-CoA + Propanoyl-CoA (R13467, EC 2.3.1.16). Catalysed by acetyl-CoA acyltransferase: MT1_2859, MT1_2950.
  3,22-Dioxochol-4-en-24-oyl-CoA => Acetyl-CoA + 3-Oxopregnene-20-carboxyl-CoA. 3,22-Dioxochol-4-en-24-oyl-CoA + CoA <=> 3-Oxopregnene-20-carboxyl-CoA + Acetyl-CoA (R13471, EC 2.3.1.16). Catalysed by acetyl-CoA acyltransferase: MT1_2859, MT1_2950.
